A KEGG organism pathway
Organism: Arcobacter porcinus (Prokaryotes > Bacteria > Campylobacterota > Arcobacter) (part 2 of 5)
Projected from a reference pathway through KEGG orthologs, so not all of it need apply to this organism.

## Reaction sequence 12
6. UDP-N-acetyl-3-(1-carboxyvinyl)-D-glucosamine <=> UDP-N-acetylmuramate. UDP-N-acetylmuramate + NAD+ <=> UDP-N-acetyl-3-(1-carboxyvinyl)-D-glucosamine + NADH + H+ (R03191, EC 1.3.1.98). Catalysed by UDP-N-acetylmuramate dehydrogenase: murB (APORC_1997). Alternatively: UDP-N-acetylmuramate + NADP+ <=> UDP-N-acetyl-3-(1-carboxyvinyl)-D-glucosamine + NADPH + H+ (R03192, EC 1.3.1.98). Catalysed by UDP-N-acetylmuramate dehydrogenase: murB.

## Reaction sequence 13
1. Chorismate <=> Anthranilate. Chorismate + Ammonia <=> Anthranilate + Pyruvate + H2O (R00985, EC 4.1.3.27). Catalysed by anthranilate synthase component I: trpE (APORC_0536); anthranilate synthase component II: trpG (APORC_0336). Alternatively: Chorismate + L-Glutamine <=> Anthranilate + Pyruvate + L-Glutamate (R00986, EC 4.1.3.27). Catalysed by anthranilate synthase component I: trpE; anthranilate synthase component II: trpG.
2. Anthranilate <=> N-(5-Phospho-D-ribosyl)anthranilate. N-(5-Phospho-D-ribosyl)anthranilate + Diphosphate <=> Anthranilate + 5-Phospho-alpha-D-ribose 1-diphosphate (R01073, EC 2.4.2.18). Catalysed by anthranilate phosphoribosyltransferase: trpD (APORC_0812).
3. N-(5-Phospho-D-ribosyl)anthranilate <=> 1-(2-Carboxyphenylamino)-1-deoxy-D-ribulose 5-phosphate (R03509, EC 5.3.1.24). Catalysed by phosphoribosylanthranilate isomerase: trpF (APORC_1066).
4. 1-(2-Carboxyphenylamino)-1-deoxy-D-ribulose 5-phosphate <=> Indoleglycerol phosphate. 1-(2-Carboxyphenylamino)-1-deoxy-D-ribulose 5-phosphate <=> Indoleglycerol phosphate + CO2 + H2O (R03508, EC 4.1.1.48). Catalysed by indole-3-glycerol phosphate synthase: trpC (APORC_0881).
5. Indoleglycerol phosphate <=> L-Tryptophan. L-Serine + Indoleglycerol phosphate <=> L-Tryptophan + D-Glyceraldehyde 3-phosphate + H2O (R02722, EC 4.2.1.20). Catalysed by tryptophan synthase alpha chain: trpA (APORC_1386); tryptophan synthase beta chain: trpB2 (APORC_0775), trpB1 (APORC_2060).

## Reaction sequence 14
1. L-Glutamate <=> N-Acetyl-L-glutamate. Acetyl-CoA + L-Glutamate <=> CoA + N-Acetyl-L-glutamate (R00259, EC 2.3.1.1). Catalysed by amino-acid N-acetyltransferase: APORC_0599; glutamate N-acetyltransferase / amino-acid N-acetyltransferase: argJ (APORC_1506).
2. N-Acetyl-L-glutamate <=> N-Acetyl-L-glutamate 5-phosphate. ATP + N-Acetyl-L-glutamate <=> ADP + N-Acetyl-L-glutamate 5-phosphate (R02649, EC 2.7.2.8). Catalysed by acetylglutamate kinase: argB (APORC_0311).
3. N-Acetyl-L-glutamate 5-phosphate <=> N-Acetyl-L-glutamate 5-semialdehyde. N-Acetyl-L-glutamate 5-semialdehyde + Orthophosphate + NADP+ <=> N-Acetyl-L-glutamate 5-phosphate + NADPH + H+ (R03443, EC 1.2.1.38). Catalysed by N-acetyl-gamma-glutamyl-phosphate reductase: argCII (APORC_0577).
4. N-Acetyl-L-glutamate 5-semialdehyde <=> N-Acetylornithine. N-Acetylornithine + 2-Oxoglutarate <=> N-Acetyl-L-glutamate 5-semialdehyde + L-Glutamate (R02283, EC 2.6.1.11). Catalysed by acetylornithine/N-succinyldiaminopimelate aminotransferase: argDII (APORC_0710), argD (APORC_1784).
5. N-Acetylornithine <=> L-Ornithine. N-Acetylornithine + L-Glutamate <=> L-Ornithine + N-Acetyl-L-glutamate (R02282, EC 2.3.1.35). Catalysed by glutamate N-acetyltransferase / amino-acid N-acetyltransferase: argJ.

## Reaction sequence 15
1. IMP <=> Xanthosine 5'-phosphate. IMP + NAD+ + H2O <=> Xanthosine 5'-phosphate + NADH + H+ (R01130, EC 1.1.1.205). Catalysed by IMP dehydrogenase: guaB (APORC_0677).
2. Xanthosine 5'-phosphate <=> GMP. ATP + Xanthosine 5'-phosphate + Ammonia <=> AMP + Diphosphate + GMP (R01230, EC 6.3.5.2). Catalysed by GMP synthase (glutamine-hydrolysing): guaA (APORC_1156). Alternatively: ATP + Xanthosine 5'-phosphate + L-Glutamine + H2O <=> AMP + Diphosphate + GMP + L-Glutamate (R01231, EC 6.3.5.2). Catalysed by GMP synthase (glutamine-hydrolysing): guaA.
3. GMP <=> GDP. ATP + GMP <=> ADP + GDP (R00332, EC 2.7.4.8). Catalysed by guanylate kinase: gmk (APORC_0433).
4. GDP <=> GTP. ATP + GDP <=> ADP + GTP (R00330, EC 2.7.4.6). Catalysed by nucleoside-diphosphate kinase: ndk.

## Reaction sequence 16
1. UMP <=> UDP. ATP + UMP <=> ADP + UDP (R00158, EC 2.7.4.22). Catalysed by uridylate kinase: pyrH (APORC_0754).
2. UDP <=> UTP. ATP + UDP <=> ADP + UTP (R00156, EC 2.7.4.6). Catalysed by nucleoside-diphosphate kinase: ndk.
3. UTP <=> CTP. ATP + UTP + Ammonia <=> ADP + Orthophosphate + CTP (R00571, EC 6.3.4.2). Catalysed by CTP synthase: pyrG (APORC_0102). Alternatively: ATP + UTP + L-Glutamine + H2O <=> ADP + Orthophosphate + CTP + L-Glutamate (R00573, EC 6.3.4.2). Catalysed by CTP synthase: pyrG.
4. CTP <=> CDP. ATP + CDP <=> ADP + CTP (R00570, EC 2.7.4.6). Catalysed by nucleoside-diphosphate kinase: ndk.

## Reaction sequence 17
1. L-Aspartate <=> 4-Phospho-L-aspartate. Reaction R00480 (lysC), as in step 1 of reaction sequence 4.
2. 4-Phospho-L-aspartate <=> L-Aspartate 4-semialdehyde. Reaction R02291 (asd), as in step 2 of reaction sequence 4.
3. L-Aspartate 4-semialdehyde <=> L-2,4-Diaminobutanoate. L-Glutamate + L-Aspartate 4-semialdehyde <=> 2-Oxoglutarate + L-2,4-Diaminobutanoate (R06977, EC 2.6.1.76). Catalysed by diaminobutyrate-2-oxoglutarate transaminase: ectB (APORC_0128).
4. L-2,4-Diaminobutanoate <=> N(gamma)-Acetyldiaminobutyrate. L-2,4-Diaminobutanoate + Acetyl-CoA <=> N(gamma)-Acetyldiaminobutyrate + CoA (R06978, EC 2.3.1.178). Catalysed by L-2,4-diaminobutyric acid acetyltransferase: ectA (APORC_0129).
5. N(gamma)-Acetyldiaminobutyrate <=> Ectoine. N(gamma)-Acetyldiaminobutyrate <=> H2O + Ectoine (R06979, EC 4.2.1.108). Catalysed by L-ectoine synthase: ectC (APORC_0127).

## Reaction sequence 18
1. Sedoheptulose 7-phosphate <=> D-glycero-beta-D-manno-Heptose 7-phosphate (R05645, EC 5.3.1.28). Catalysed by D-sedoheptulose 7-phosphate isomerase: gmhA (APORC_1513).
2. D-glycero-beta-D-manno-Heptose 7-phosphate <=> D-glycero-beta-D-manno-Heptose 1,7-bisphosphate. ATP + D-glycero-beta-D-manno-Heptose 7-phosphate <=> ADP + D-glycero-beta-D-manno-Heptose 1,7-bisphosphate (R05646, EC 2.7.1.167). Catalysed by D-beta-D-heptose 7-phosphate kinase / D-beta-D-heptose 1-phosphate adenosyltransferase: waaE (APORC_1512).
3. D-glycero-beta-D-manno-Heptose 1,7-bisphosphate <=> D-glycero-beta-D-manno-Heptose 1-phosphate. D-glycero-beta-D-manno-Heptose 1,7-bisphosphate + H2O <=> D-glycero-beta-D-manno-Heptose 1-phosphate + Orthophosphate (R05647, EC 3.1.3.82). Catalysed by D-glycero-D-manno-heptose 1,7-bisphosphate phosphatase: gmhB (APORC_1510).
4. D-glycero-beta-D-manno-Heptose 1-phosphate <=> ADP-D-glycero-beta-D-manno-heptose. ATP + D-glycero-beta-D-manno-Heptose 1-phosphate <=> Diphosphate + ADP-D-glycero-beta-D-manno-heptose (R05644, EC 2.7.7.70). Catalysed by D-beta-D-heptose 7-phosphate kinase / D-beta-D-heptose 1-phosphate adenosyltransferase: waaE.
5. ADP-D-glycero-beta-D-manno-heptose <=> ADP-L-glycero-beta-D-manno-heptose (R05176, EC 5.1.3.20). Catalysed by ADP-L-glycero-D-manno-heptose 6-epimerase: waaD (APORC_1511).

## Reaction sequence 19
1. L-Aspartate <=> Iminoaspartate. L-Aspartate + Oxygen <=> Iminoaspartate + Hydrogen peroxide (R00481, EC 1.4.3.16). Catalysed by L-aspartate oxidase: nadB (APORC_1155).
2. Iminoaspartate <=> Quinolinate. Quinolinate + 2 H2O + Orthophosphate <=> Iminoaspartate + Glycerone phosphate (R04292, EC 2.5.1.72). Catalysed by quinolinate synthase: nadA (APORC_0276).
3. Quinolinate <=> Nicotinate D-ribonucleotide. Nicotinate D-ribonucleotide + Diphosphate + CO2 <=> Quinolinate + 5-Phospho-alpha-D-ribose 1-diphosphate (R03348, EC 2.4.2.19). Catalysed by nicotinate-nucleotide pyrophosphorylase (carboxylating): nadC (APORC_0277).
4. Nicotinate D-ribonucleotide <=> Deamino-NAD+. ATP + Nicotinate D-ribonucleotide <=> Diphosphate + Deamino-NAD+ (R03005, EC 2.7.7.18). Catalysed by nicotinate-nucleotide adenylyltransferase: nadD (APORC_1919).
5. Deamino-NAD+ <=> NAD+. ATP + Deamino-NAD+ + Ammonia <=> AMP + Diphosphate + NAD+ (R00189, EC 6.3.1.5). Catalysed by NAD+ synthase: nadE (APORC_0952).

## Reaction sequence 20
1. D-Fructose 6-phosphate + D-Glyceraldehyde 3-phosphate <=> D-Erythrose 4-phosphate + D-Xylulose 5-phosphate (R01067, EC 2.2.1.1). Catalysed by transketolase: tkt (APORC_0209).
2. D-Erythrose 4-phosphate + D-Fructose 6-phosphate <=> Sedoheptulose 7-phosphate + D-Glyceraldehyde 3-phosphate. Sedoheptulose 7-phosphate + D-Glyceraldehyde 3-phosphate <=> D-Erythrose 4-phosphate + D-Fructose 6-phosphate (R08575, EC 2.2.1.2). Catalysed by transaldolase: tal (APORC_0246).
3. Sedoheptulose 7-phosphate + D-Glyceraldehyde 3-phosphate <=> D-Ribose 5-phosphate + D-Xylulose 5-phosphate (R01641, EC 2.2.1.1). Catalysed by transketolase: tkt.
4. D-Xylulose 5-phosphate <=> D-Ribulose 5-phosphate. D-Ribulose 5-phosphate <=> D-Xylulose 5-phosphate (R01529, EC 5.1.3.1). Catalysed by ribulose-phosphate 3-epimerase: rpe (APORC_1067).
5. D-Ribulose 5-phosphate <=> D-Ribose 5-phosphate. D-Ribose 5-phosphate <=> D-Ribulose 5-phosphate (R01056, EC 5.3.1.6). Catalysed by ribose 5-phosphate isomerase B: rpiB (APORC_0742).

## Reaction sequence 21
1. Pantothenate <=> D-4'-Phosphopantothenate. ATP + Pantothenate <=> ADP + D-4'-Phosphopantothenate (R03018, EC 2.7.1.33). Catalysed by type III pantothenate kinase: coaX (APORC_1829).
2. D-4'-Phosphopantothenate <=> (R)-4'-Phosphopantothenoyl-L-cysteine. CTP + D-4'-Phosphopantothenate + L-Cysteine <=> CMP + Diphosphate + (R)-4'-Phosphopantothenoyl-L-cysteine (R04231, EC 6.3.2.5). Catalysed by phosphopantothenoylcysteine decarboxylase / phosphopantothenate---cysteine ligase: dfp (APORC_1971).
3. (R)-4'-Phosphopantothenoyl-L-cysteine <=> Pantetheine 4'-phosphate. (R)-4'-Phosphopantothenoyl-L-cysteine <=> Pantetheine 4'-phosphate + CO2 (R03269, EC 4.1.1.36). Catalysed by phosphopantothenoylcysteine decarboxylase / phosphopantothenate---cysteine ligase: dfp.
4. Pantetheine 4'-phosphate <=> Dephospho-CoA. ATP + Pantetheine 4'-phosphate <=> Diphosphate + Dephospho-CoA (R03035, EC 2.7.7.3). Catalysed by pantetheine-phosphate adenylyltransferase: coaD (APORC_0585).
5. Dephospho-CoA <=> CoA. ATP + Dephospho-CoA <=> ADP + CoA (R00130, EC 2.7.1.24). Catalysed by dephospho-CoA kinase: coaE (APORC_0105).

## Reaction sequence 22
1. Pimeloyl-[acyl-carrier protein] <=> 8-Amino-7-oxononanoate. Pimeloyl-[acyl-carrier protein] + L-Alanine <=> 8-Amino-7-oxononanoate + Acyl-carrier protein + CO2 (R10124, EC 2.3.1.47). Catalysed by 8-amino-7-oxononanoate synthase: bioF (APORC_1847).
2. New starting compound: Pimeloyl-CoA <=> 8-Amino-7-oxononanoate. Pimeloyl-CoA + L-Alanine <=> 8-Amino-7-oxononanoate + CoA + CO2 (R03210, EC 2.3.1.47). Catalysed by 8-amino-7-oxononanoate synthase: bioF.
3. 8-Amino-7-oxononanoate <=> 7,8-Diaminononanoate. S-Adenosyl-L-methionine + 8-Amino-7-oxononanoate <=> S-Adenosyl-4-methylthio-2-oxobutanoate + 7,8-Diaminononanoate (R03231, EC 2.6.1.62). Catalysed by adenosylmethionine---8-amino-7-oxononanoate aminotransferase: bioA (APORC_1624).
4. 7,8-Diaminononanoate <=> Dethiobiotin. ATP + 7,8-Diaminononanoate + CO2 <=> ADP + Orthophosphate + Dethiobiotin (R03182, EC 6.3.3.3). Catalysed by dethiobiotin synthetase: bioD (APORC_0475).
5. Dethiobiotin <=> Biotin. Dethiobiotin + Sulfur donor + 2 S-Adenosyl-L-methionine + 2 e- + 2 H+ <=> Biotin + 2 L-Methionine + 2 5'-Deoxyadenosine (R01078, EC 2.8.1.6). Catalysed by biotin synthase: bioB (APORC_2001).

## Reaction sequence 23
1. GTP <=> (8S)-3',8-Cyclo-7,8-dihydroguanosine 5'-triphosphate. GTP + S-Adenosyl-L-methionine + Reduced acceptor <=> (8S)-3',8-Cyclo-7,8-dihydroguanosine 5'-triphosphate + 5'-Deoxyadenosine + L-Methionine + Acceptor (R09394, EC 4.1.99.22). Catalysed by GTP 3',8-cyclase: moaA (APORC_1760).
2. (8S)-3',8-Cyclo-7,8-dihydroguanosine 5'-triphosphate <=> Precursor Z. (8S)-3',8-Cyclo-7,8-dihydroguanosine 5'-triphosphate + H2O <=> Precursor Z + Diphosphate (R11372, EC 4.6.1.17). Catalysed by cyclic pyranopterin monophosphate synthase: moaC (APORC_0075).
3. Precursor Z <=> Molybdopterin. Precursor Z + 2 Thiocarboxy-[sulfur-carrier protein] <=> Molybdopterin + 2 Sulfur-carrier protein (R09395, EC 2.8.1.12). Catalysed by molybdopterin synthase catalytic subunit: moaE (APORC_0492).
4. Molybdopterin <=> Adenylated molybdopterin. ATP + Molybdopterin <=> Diphosphate + Adenylated molybdopterin (R09726, EC 2.7.7.75). Catalysed by molybdopterin adenylyltransferase: mogA (APORC_1078).
5. Adenylated molybdopterin <=> Molybdoenzyme molybdenum cofactor. Adenylated molybdopterin + Molybdate <=> Molybdoenzyme molybdenum cofactor + AMP + H2O (R09735, EC 2.10.1.1). Catalysed by molybdopterin molybdotransferase: moeA1 (APORC_1113), moeA2 (APORC_1126).

## Reaction sequence 24
1. Chorismate <=> 3-[(1-Carboxyvinyl)oxy]benzoate. Chorismate <=> 3-[(1-Carboxyvinyl)oxy]benzoate + H2O (R10666, EC 4.2.1.151). Catalysed by chorismate dehydratase: mqnA2 (APORC_0490).
2. 3-[(1-Carboxyvinyl)oxy]benzoate <=> 6-Amino-6-deoxyfutalosine. S-Adenosyl-L-methionine + 3-[(1-Carboxyvinyl)oxy]benzoate + H2O <=> 6-Amino-6-deoxyfutalosine + L-Methionine + HCO3- (R10667, EC 2.5.1.120). Catalysed by aminodeoxyfutalosine synthase: APORC_1850.
3. 6-Amino-6-deoxyfutalosine <=> Dehypoxanthine futalosine. 6-Amino-6-deoxyfutalosine + H2O <=> Dehypoxanthine futalosine + Adenine (R10668, EC 3.2.2.30). Catalysed by adenosylhomocysteine/aminodeoxyfutalosine nucleosidase: pfs (APORC_1576).
4. Dehypoxanthine futalosine <=> Cyclic dehypoxanthine futalosine. Dehypoxanthine futalosine + S-Adenosyl-L-methionine <=> Cyclic dehypoxanthine futalosine + 5'-Deoxyadenosine + L-Methionine (R08588, EC 1.21.98.1). Catalysed by cyclic dehypoxanthinyl futalosine synthase: mqnC (APORC_1029).
5. Cyclic dehypoxanthine futalosine <=> 1,4-Dihydroxy-6-naphthoate. Cyclic dehypoxanthine futalosine <=> 1,4-Dihydroxy-6-naphthoate + Glycerone (R08589, EC 4.1.99.29). Catalysed by 5,8-dihydroxy-2-naphthoate synthase: mqnD (APORC_1996).

## Reaction sequence 25
1. IMP <=> N6-(1,2-Dicarboxyethyl)-AMP. GTP + IMP + L-Aspartate <=> GDP + Orthophosphate + N6-(1,2-Dicarboxyethyl)-AMP (R01135, EC 6.3.4.4). Catalysed by adenylosuccinate synthase: purA (APORC_0118).
2. N6-(1,2-Dicarboxyethyl)-AMP <=> AMP. N6-(1,2-Dicarboxyethyl)-AMP <=> Fumarate + AMP (R01083, EC 4.3.2.2). Catalysed by adenylosuccinate lyase: purB (APORC_0017).
3. AMP <=> ADP. ATP + AMP <=> 2 ADP (R00127, EC 2.7.4.3). Catalysed by adenylate kinase: adkII (APORC_0629), adk (APORC_0630).
4. ADP <=> ATP. ATP + NDP <=> ADP + Nucleoside triphosphate (R00331, EC 2.7.4.6). Catalysed by nucleoside-diphosphate kinase: ndk.

## Reaction sequence 26
1. D-Ribulose 5-phosphate <=> D-Arabinose 5-phosphate. D-Arabinose 5-phosphate <=> D-Ribulose 5-phosphate (R01530, EC 5.3.1.13). Catalysed by arabinose-5-phosphate isomerase: kpsF (APORC_0038).
2. D-Arabinose 5-phosphate <=> 3-Deoxy-D-manno-octulosonate 8-phosphate. 3-Deoxy-D-manno-octulosonate 8-phosphate + Orthophosphate <=> Phosphoenolpyruvate + D-Arabinose 5-phosphate + H2O (R03254, EC 2.5.1.55). Catalysed by 2-dehydro-3-deoxyphosphooctonate aldolase (KDO 8-P synthase): kdsA (APORC_1215).
3. 3-Deoxy-D-manno-octulosonate 8-phosphate <=> 3-Deoxy-D-manno-octulosonate. 3-Deoxy-D-manno-octulosonate 8-phosphate + H2O <=> 3-Deoxy-D-manno-octulosonate + Orthophosphate (R03350, EC 3.1.3.45). Catalysed by 3-deoxy-D-manno-octulosonate 8-phosphate phosphatase (KDO 8-P phosphatase): kdsC (APORC_0595).
4. 3-Deoxy-D-manno-octulosonate <=> CMP-3-deoxy-D-manno-octulosonate. CTP + 3-Deoxy-D-manno-octulosonate <=> Diphosphate + CMP-3-deoxy-D-manno-octulosonate (R03351, EC 2.7.7.38). Catalysed by 3-deoxy-manno-octulosonate cytidylyltransferase (CMP-KDO synthetase): kdsB (APORC_0570), APORC_1713.

## Reaction sequence 27
1. 3-Methyl-2-oxobutanoic acid + Acetyl-CoA <=> alpha-Isopropylmalate. alpha-Isopropylmalate + CoA <=> Acetyl-CoA + 3-Methyl-2-oxobutanoic acid + H2O (R01213, EC 2.3.3.13). Catalysed by 2-isopropylmalate synthase: leuA (APORC_0450), leuAII (APORC_1566).
2. alpha-Isopropylmalate => (2R,3S)-3-Isopropylmalate. alpha-Isopropylmalate <=> 2-Isopropylmaleate + H2O (R03968, EC 4.2.1.33). Catalysed by 3-isopropylmalate/(R)-2-methylmalate dehydratase large subunit: leuC (APORC_0176); 3-isopropylmalate/(R)-2-methylmalate dehydratase small subunit: leuD (APORC_0666). Then: (2R,3S)-3-Isopropylmalate <=> 2-Isopropylmaleate + H2O (R04001, EC 4.2.1.33). Catalysed by 3-isopropylmalate/(R)-2-methylmalate dehydratase large subunit: leuC; 3-isopropylmalate/(R)-2-methylmalate dehydratase small subunit: leuD.
3. (2R,3S)-3-Isopropylmalate <=> 4-Methyl-2-oxopentanoate. (2R,3S)-3-Isopropylmalate + NAD+ <=> (2S)-2-Isopropyl-3-oxosuccinate + NADH + H+ (R04426, EC 1.1.1.85). Catalysed by 3-isopropylmalate dehydrogenase: leuB (APORC_0667). Then: 4-Methyl-2-oxopentanoate + CO2 <=> (2S)-2-Isopropyl-3-oxosuccinate (R01652). Non-enzymatic.

## Reaction sequence 28 (genes listed for only part of it)
1. Acetyl-CoA <=> Malonyl-CoA. ATP + Acetyl-CoA + HCO3- <=> ADP + Orthophosphate + Malonyl-CoA (R00742, EC 6.4.1.2). Catalysed by acetyl-CoA carboxylase, biotin carboxylase subunit: accC (APORC_0028); acetyl-CoA carboxylase carboxyl transferase subunit alpha: accA (APORC_0300); acetyl-CoA carboxylase carboxyl transferase subunit beta: accD (APORC_0443); acetyl-CoA carboxylase biotin carboxyl carrier protein: accB (APORC_0027).
2. Malonyl-CoA <=> Malonyl-[acyl-carrier protein]. Malonyl-CoA + Acyl-carrier protein <=> CoA + Malonyl-[acyl-carrier protein] (R01626, EC 2.3.1.39). Catalysed by [acyl-carrier-protein] S-malonyltransferase: fabD (APORC_1577).
3. From the substrate of step 1: Acetyl-CoA <=> Acetyl-[acyl-carrier protein]. Reaction R01624. No gene is listed for this step.
4. Acetyl-[acyl-carrier protein] + Malonyl-[acyl-carrier protein] <=> Acetoacetyl-[acp]. Reaction R04355 (fabF), as in step 1 of reaction sequence 1.
Alternative to steps 3-4: Acetyl-CoA + Malonyl-[acyl-carrier protein] <=> Acetoacetyl-[acp]. Acetyl-CoA + Malonyl-[acyl-carrier protein] <=> Acetoacetyl-[acp] + CoA + CO2 (R10707, EC 2.3.1.180). Catalysed by 3-oxoacyl-[acyl-carrier-protein] synthase III: fabH (APORC_1804).

## Reaction sequence 29
1. D-Glucose 1-phosphate <=> dTDP-glucose. dTTP + D-Glucose 1-phosphate <=> Diphosphate + dTDP-glucose (R02328, EC 2.7.7.24). Catalysed by glucose-1-phosphate thymidylyltransferase: APORC_0911.
2. dTDP-glucose <=> dTDP-4-oxo-6-deoxy-D-glucose. dTDP-glucose <=> dTDP-4-oxo-6-deoxy-D-glucose + H2O (R06513, EC 4.2.1.46). Catalysed by dTDP-glucose 4,6-dehydratase: APORC_0914.
3. dTDP-4-oxo-6-deoxy-D-glucose <=> dTDP-4-dehydro-beta-L-rhamnose (R06514, EC 5.1.3.13). Catalysed by dTDP-4-dehydrorhamnose 3,5-epimerase: APORC_0912.
4. dTDP-4-dehydro-beta-L-rhamnose <=> dTDP-L-rhamnose. dTDP-L-rhamnose + NADP+ <=> dTDP-4-dehydro-beta-L-rhamnose + NADPH + H+ (R02777, EC 1.1.1.133). Catalysed by dTDP-4-dehydrorhamnose reductase: APORC_0913.

## Reaction sequence 30
1. L-Glutamate <=> L-Glutamyl 5-phosphate. ATP + L-Glutamate <=> ADP + L-Glutamyl 5-phosphate (R00239, EC 2.7.2.11). Catalysed by glutamate 5-kinase: proB (APORC_1597).
2. L-Glutamyl 5-phosphate <=> L-Glutamate 5-semialdehyde. L-Glutamate 5-semialdehyde + Orthophosphate + NADP+ <=> L-Glutamyl 5-phosphate + NADPH + H+ (R03313, EC 1.2.1.41). Catalysed by glutamate-5-semialdehyde dehydrogenase: proA (APORC_1377).
3. L-Glutamate 5-semialdehyde <=> (S)-1-Pyrroline-5-carboxylate. L-Glutamate 5-semialdehyde <=> (S)-1-Pyrroline-5-carboxylate + H2O (R03314). Non-enzymatic.
4. (S)-1-Pyrroline-5-carboxylate <=> L-Proline. L-Proline + NADP+ <=> (S)-1-Pyrroline-5-carboxylate + NADPH + H+ (R01251, EC 1.5.1.2). Catalysed by pyrroline-5-carboxylate reductase: proC (APORC_0505).

## Reaction sequence 31
1. Pyruvate + Thiamin diphosphate => 2-(alpha-Hydroxyethyl)thiamine diphosphate. Pyruvate + Thiamin diphosphate <=> 2-(alpha-Hydroxyethyl)thiamine diphosphate + CO2 (R00014, EC 1.2.4.1, 2.2.1.6). Catalysed by pyruvate dehydrogenase E1 component: aceE (APORC_0705); acetolactate synthase I/II/III large subunit: ilvI, als; acetolactate synthase I/III small subunit: ilvH.
2. 2-(alpha-Hydroxyethyl)thiamine diphosphate + Enzyme N6-(lipoyl)lysine <=> [Dihydrolipoyllysine-residue acetyltransferase] S-acetyldihydrolipoyllysine + Thiamin diphosphate (R03270, EC 1.2.4.1). Catalysed by pyruvate dehydrogenase E1 component: aceE.
3. [Dihydrolipoyllysine-residue acetyltransferase] S-acetyldihydrolipoyllysine => Acetyl-CoA + Enzyme N6-(dihydrolipoyl)lysine. Acetyl-CoA + Enzyme N6-(dihydrolipoyl)lysine <=> CoA + [Dihydrolipoyllysine-residue acetyltransferase] S-acetyldihydrolipoyllysine (R02569, EC 2.3.1.12). Catalysed by pyruvate dehydrogenase E2 component (dihydrolipoyllysine-residue acetyltransferase): aceF (APORC_0704).
Alternative to steps 1-3: Pyruvate <=> Acetyl-CoA. Pyruvate + CoA + NAD+ <=> Acetyl-CoA + CO2 + NADH + H+ (R00209, EC 1.2.1.104). Catalysed by pyruvate dehydrogenase E1 component: aceE; dihydrolipoyl dehydrogenase: lpdA (APORC_0703); pyruvate dehydrogenase E2 component (dihydrolipoyllysine-residue acetyltransferase): aceF. Alternatively: 2 Reduced ferredoxin + Acetyl-CoA + CO2 + 2 H+ <=> 2 Oxidized ferredoxin + Pyruvate + CoA (R01196, EC 1.2.7.11). Catalysed by 2-oxoglutarate/2-oxoacid ferredoxin oxidoreductase subunit alpha: oorA (APORC_0876); 2-oxoglutarate/2-oxoacid ferredoxin oxidoreductase subunit beta: oorB (APORC_0875).
4. Enzyme N6-(dihydrolipoyl)lysine <=> Enzyme N6-(lipoyl)lysine. Enzyme N6-(dihydrolipoyl)lysine + NAD+ <=> Enzyme N6-(lipoyl)lysine + NADH + H+ (R07618, EC 1.8.1.4). Catalysed by dihydrolipoyl dehydrogenase: lpdA.

## Reaction sequence 32
1. Phosphatidate <=> CDP-diacylglycerol. CTP + Phosphatidate <=> Diphosphate + CDP-diacylglycerol (R01799, EC 2.7.7.41). Catalysed by phosphatidate cytidylyltransferase: cdsA (APORC_0191).
2. CDP-diacylglycerol <=> Phosphatidylserine. CDP-diacylglycerol + L-Serine <=> CMP + Phosphatidylserine (R01800, EC 2.7.8.8). Catalysed by CDP-diacylglycerol---serine O-phosphatidyltransferase: pssA (APORC_1101).
3. Phosphatidylserine <=> Phosphatidylethanolamine. Phosphatidylserine <=> Phosphatidylethanolamine + CO2 (R02055, EC 4.1.1.65). Catalysed by phosphatidylserine decarboxylase: psd (APORC_1941).

## Reaction sequence 33
1. Carbamoyl phosphate + L-Ornithine <=> L-Citrulline. Carbamoyl phosphate + L-Ornithine <=> Orthophosphate + L-Citrulline (R01398, EC 2.1.3.3). Catalysed by ornithine carbamoyltransferase: argF (APORC_0934).
2. L-Citrulline + L-Aspartate <=> N-(L-Arginino)succinate. ATP + L-Citrulline + L-Aspartate <=> AMP + Diphosphate + N-(L-Arginino)succinate (R01954, EC 6.3.4.5). Catalysed by argininosuccinate synthase: argG (APORC_0814).
3. N-(L-Arginino)succinate <=> L-Arginine + Fumarate. N-(L-Arginino)succinate <=> Fumarate + L-Arginine (R01086, EC 4.3.2.1). Catalysed by argininosuccinate lyase: argH (APORC_0729).

## Reaction sequence 34
1. L-Serine <=> O-Acetyl-L-serine. L-Serine + Acetyl-CoA <=> O-Acetyl-L-serine + CoA (R00586, EC 2.3.1.30). Catalysed by serine O-acetyltransferase: cysE (APORC_0581).
2. O-Acetyl-L-serine + Hydrogen sulfide <=> L-Cysteine. O-Acetyl-L-serine + Hydrogen sulfide <=> L-Cysteine + Acetate (R00897, EC 2.5.1.47). Catalysed by cysteine synthase: cysK (APORC_2054).

## Reaction sequence 35
1. Acetyl-CoA <=> Acetyl phosphate. Acetyl-CoA + Orthophosphate <=> CoA + Acetyl phosphate (R00230, EC 2.3.1.8). Catalysed by phosphate acetyltransferase: pta (APORC_0401).
2. Acetyl phosphate <=> Acetate. ATP + Acetate <=> ADP + Acetyl phosphate (R00315, EC 2.7.2.1). Catalysed by acetate kinase: ackA1 (APORC_0400), ackA2 (APORC_0402).

## Reaction sequence 36 (genes listed for only part of it)
1. Acetyl-CoA + Oxaloacetate <=> Citrate. Reaction R00351 (gltA, prpC), as in step 1 of reaction sequence 11.
2. Citrate <=> Isocitrate. Reaction R01325 (acnB), as in step 2 of reaction sequence 11. Then: Reaction R01900 (acnB), as in step 2 of reaction sequence 11. Alternatively: Reaction R01324 (acnB), as in step 2 of reaction sequence 11.
3. Isocitrate <=> 2-Oxoglutarate. Reaction R01899 (icd), as in step 3 of reaction sequence 11. Then: Reaction R00268 (icd), as in step 3 of reaction sequence 11. Alternatively: Reaction R00267 (icd), as in step 3 of reaction sequence 11.
4. 2-Oxoglutarate + Enzyme N6-(lipoyl)lysine => [Dihydrolipoyllysine-residue succinyltransferase] S-succinyldihydrolipoyllysine. Reaction R00621 then R03316 or R01700. No gene is listed for this step.
5. [Dihydrolipoyllysine-residue succinyltransferase] S-succinyldihydrolipoyllysine => Succinyl-CoA + Enzyme N6-(dihydrolipoyl)lysine. Reaction R02570. No gene is listed for this step.
6. Enzyme N6-(dihydrolipoyl)lysine <=> Enzyme N6-(lipoyl)lysine. Reaction R07618 (lpdA), as in step 4 of reaction sequence 31.
Alternative to steps 4-5: 2-Oxoglutarate <=> Succinyl-CoA. 2 Reduced ferredoxin + Succinyl-CoA + CO2 + 2 H+ <=> 2 Oxidized ferredoxin + 2-Oxoglutarate + CoA (R01197, EC 1.2.7.11, 1.2.7.3). Catalysed by 2-oxoglutarate/2-oxoacid ferredoxin oxidoreductase subunit alpha: oorA; 2-oxoglutarate/2-oxoacid ferredoxin oxidoreductase subunit beta: oorB; 2-oxoglutarate ferredoxin oxidoreductase subunit delta: oorD (APORC_0877); 2-oxoglutarate ferredoxin oxidoreductase subunit gamma: oorC (APORC_0874).
7. Succinyl-CoA <=> Succinate. Reaction R00405 or R00432 or R00727 or R10343. No gene is listed for this step.
8. Succinate <=> Fumarate. Quinone + Succinate <=> Hydroquinone + Fumarate (R02164, EC 1.3.5.1). Catalysed by succinate dehydrogenase flavoprotein subunit: frdA (APORC_1809); succinate dehydrogenase iron-sulfur subunit: frdB (APORC_1808); succinate dehydrogenase subunit C: frdC (APORC_1810).
9. Fumarate <=> (S)-Malate. (S)-Malate <=> Fumarate + H2O (R01082, EC 4.2.1.2). Catalysed by fumarate hydratase, class I: fumA (APORC_0470).
10. (S)-Malate <=> Oxaloacetate. (S)-Malate + NAD+ <=> Oxaloacetate + NADH + H+ (R00342, EC 1.1.1.37). Catalysed by malate dehydrogenase: mdh (APORC_0866). Alternatively: (S)-Malate + Quinone <=> Oxaloacetate + Hydroquinone (R00361, EC 1.1.5.4). Catalysed by malate dehydrogenase (quinone): mqo (APORC_0423).

## Reaction sequence 37 (genes listed for only part of it)
1. 5-Phospho-alpha-D-ribose 1-diphosphate + L-Glutamine <=> 5-Phosphoribosylamine. 5-Phosphoribosylamine + Diphosphate + L-Glutamate <=> L-Glutamine + 5-Phospho-alpha-D-ribose 1-diphosphate + H2O (R01072, EC 2.4.2.14). Catalysed by amidophosphoribosyltransferase: purF (APORC_1890).
2. 5-Phosphoribosylamine <=> 5'-Phosphoribosylglycinamide. ATP + 5-Phosphoribosylamine + Glycine <=> ADP + Orthophosphate + 5'-Phosphoribosylglycinamide (R04144, EC 6.3.4.13). Catalysed by phosphoribosylamine---glycine ligase: purD (APORC_0993).
3. 5'-Phosphoribosylglycinamide <=> 5'-Phosphoribosyl-N-formylglycinamide. 10-Formyltetrahydrofolate + 5'-Phosphoribosylglycinamide <=> Tetrahydrofolate + 5'-Phosphoribosyl-N-formylglycinamide (R04325, EC 2.1.2.2). Catalysed by phosphoribosylglycinamide formyltransferase 1: purN (APORC_2080).
4. 5'-Phosphoribosyl-N-formylglycinamide <=> 2-(Formamido)-N1-(5'-phosphoribosyl)acetamidine. ATP + 5'-Phosphoribosyl-N-formylglycinamide + L-Glutamine + H2O <=> ADP + Orthophosphate + 2-(Formamido)-N1-(5'-phosphoribosyl)acetamidine + L-Glutamate (R04463, EC 6.3.5.3). Catalysed by phosphoribosylformylglycinamidine synthase subunit PurS: purS (APORC_1910); phosphoribosylformylglycinamidine synthase subunit PurQ / glutaminase: purQ (APORC_1911); phosphoribosylformylglycinamidine synthase subunit PurL: purL (APORC_1627).
5. 2-(Formamido)-N1-(5'-phosphoribosyl)acetamidine <=> Aminoimidazole ribotide. ATP + 2-(Formamido)-N1-(5'-phosphoribosyl)acetamidine <=> ADP + Orthophosphate + Aminoimidazole ribotide (R04208, EC 6.3.3.1). Catalysed by phosphoribosylformylglycinamidine cyclo-ligase: purM (APORC_0106).
6. Aminoimidazole ribotide <=> 5-Carboxyamino-1-(5-phospho-D-ribosyl)imidazole. Reaction R07404. No gene is listed for this step.
7. 5-Carboxyamino-1-(5-phospho-D-ribosyl)imidazole <=> 1-(5-Phospho-D-ribosyl)-5-amino-4-imidazolecarboxylate (R07405, EC 5.4.99.18). Catalysed by 5-(carboxyamino)imidazole ribonucleotide mutase: purE2 (APORC_0348).
8. 1-(5-Phospho-D-ribosyl)-5-amino-4-imidazolecarboxylate <=> 1-(5'-Phosphoribosyl)-5-amino-4-(N-succinocarboxamide)-imidazole. ATP + 1-(5-Phospho-D-ribosyl)-5-amino-4-imidazolecarboxylate + L-Aspartate <=> ADP + Orthophosphate + 1-(5'-Phosphoribosyl)-5-amino-4-(N-succinocarboxamide)-imidazole (R04591, EC 6.3.2.6). Catalysed by phosphoribosylaminoimidazole-succinocarboxamide synthase: purC (APORC_1909).
9. 1-(5'-Phosphoribosyl)-5-amino-4-(N-succinocarboxamide)-imidazole <=> 1-(5'-Phosphoribosyl)-5-amino-4-imidazolecarboxamide. 1-(5'-Phosphoribosyl)-5-amino-4-(N-succinocarboxamide)-imidazole <=> Fumarate + 1-(5'-Phosphoribosyl)-5-amino-4-imidazolecarboxamide (R04559, EC 4.3.2.2). Catalysed by adenylosuccinate lyase: purB.
10. 1-(5'-Phosphoribosyl)-5-amino-4-imidazolecarboxamide <=> 1-(5'-Phosphoribosyl)-5-formamido-4-imidazolecarboxamide. 10-Formyltetrahydrofolate + 1-(5'-Phosphoribosyl)-5-amino-4-imidazolecarboxamide <=> Tetrahydrofolate + 1-(5'-Phosphoribosyl)-5-formamido-4-imidazolecarboxamide (R04560, EC 2.1.2.3). Catalysed by phosphoribosylaminoimidazolecarboxamide formyltransferase / IMP cyclohydrolase: purH (APORC_1626).
11. 1-(5'-Phosphoribosyl)-5-formamido-4-imidazolecarboxamide <=> IMP. IMP + H2O <=> 1-(5'-Phosphoribosyl)-5-formamido-4-imidazolecarboxamide (R01127, EC 3.5.4.10). Catalysed by phosphoribosylaminoimidazolecarboxamide formyltransferase / IMP cyclohydrolase: purH.

## Reaction sequence 38
1. GTP <=> Formamidopyrimidine nucleoside triphosphate. GTP + H2O <=> Formamidopyrimidine nucleoside triphosphate (R00428, EC 3.5.4.16). Catalysed by GTP cyclohydrolase IA: folE (APORC_1398); GTP cyclohydrolase I: APORC_0351.
2. Formamidopyrimidine nucleoside triphosphate <=> 2,5-Diaminopyrimidine nucleoside triphosphate. Formamidopyrimidine nucleoside triphosphate + H2O <=> 2,5-Diaminopyrimidine nucleoside triphosphate + Formate (R05046, EC 3.5.4.16). Catalysed by GTP cyclohydrolase IA: folE; GTP cyclohydrolase I: APORC_0351.
3. 2,5-Diaminopyrimidine nucleoside triphosphate <=> 2,5-Diamino-6-(5'-triphosphoryl-3',4'-trihydroxy-2'-oxopentyl)-amino-4-oxopyrimidine (R05048, EC 3.5.4.16). Catalysed by GTP cyclohydrolase IA: folE; GTP cyclohydrolase I: APORC_0351.

This pathway is Metabolic pathways - Arcobacter porcinus.
KEGG pathway apoc01100
